Path2Models BMID000000140747: Phosphonate and phosphinate metabolism
Organism: Geobacter lovleyi (strain ATCC BAA-1151 / DSM 17278 / SZ)
2 reactions and 4 genes.
The model assigns no subsystems; reactions are grouped by the KEGG pathway of their KEGG reaction, so a group may be only a fragment of its pathway. Arrows are two-way because the pipeline did not curate directions.

reaction | equation | compartment | EC | gene rule | PMID
Phosphonoacetate phosphonohydrolase | H2O + hydrogen phosphonatoacetate(2-) <-> H(+) + acetate + phosphate | intracellular | 3.11.1.2 | Glov_0433 or Glov_2838 | -
alpha-D-Ribose-1,2-cyclic-phosphate-5-phosphate + H2O <=> D-Ribose 1,5-bisphosphate | kegg_C20440 + H2O <-> alpha-D-ribose 1,5-bisphosphate | intracellular | 3.1.4.55 | Glov_0921 or Glov_3330 | -

Genes: Glov_0433, Glov_2838, Glov_0921, Glov_3330